One subsystem of AGORA2 Acinetobacter baumannii AC12, a genome-scale metabolic model of Acinetobacter baumannii AC12, version 2.01: 26 reactions and 32 genes.

- trans-4-hydroxy-L-proline <=> cis-4-Hydroxy-D-proline in the cytosol. trans-4-Hydroxy-L-proline 2-epimerase (EC 5.1.1.8), encoded by Acinetobacter_baumannii_AC12__.RAST.CDS.3353.
- cis-4-Hydroxy-D-proline + O2 => 1-Pyrroline-4-hydroxy-2-carboxylate + Hydrogen peroxide + proton in the cytosol. cis-4-Hydroxy-D-proline:oxygen oxidoreductase (deaminating) (EC 1.4.3.3), encoded by Acinetobacter_baumannii_AC12__.RAST.CDS.3352.
- 1-Pyrroline-4-hydroxy-2-carboxylate + Water + proton <=> 2,5-Dioxopentanoate + Ammonium in the cytosol. 1-Pyrroline-4-hydroxy-2-carboxylate aminohydrolase (decyclizing) (EC 3.5.4.22), encoded by Acinetobacter_baumannii_AC12__.RAST.CDS.3356.
- 5-Deoxyadenosine + Water => 5-deoxyribose + Adenine in the cytosol. 5-deoxyadenosine nuclosidase, no gene assigned.
- N-acetyl-L-glutamate(2-) + ATP => N-acetyl-L-gamma-glutamyl phosphate(3-) + ADP in the cytosol. acetylglutamate kinase (EC 2.7.2.8), encoded by 1198108.3.3152_19_1.peg.
- N(2)-acetyl-L-ornithine + 2-Oxoglutarate <=> 2-acetamido-5-oxopentanoate + L-glutamate in the cytosol. acetylornithine transaminase (EC 2.6.1.11), encoded by 1198108.3.2458_7.peg.
- ATP + L-glutamate => ADP + L-Glutamate 5-phosphate in the cytosol. glutamate 5-kinase (EC 2.7.2.11), encoded by 1198108.3.1816.peg.
- L-Glutamate 5-phosphate + proton + Nicotinamide adenine dinucleotide phosphate - reduced <=> L-Glutamate 5-semialdehyde + Nicotinamide adenine dinucleotide phosphate + hydrogenphosphate in the cytosol. Glutamate-5-semialdehyde dehydrogenase, reversible (EC 1.2.1.41), encoded by 1198108.3.156.peg.
- S-Adenosyl-L-methionine + proton => S-Adenosylmethioninamine + Carbon dioxide in the cytosol. Adenosylmethionine Decarboxylase (EC 4.1.1.50), no gene assigned.
- Allophanate + Water + 3 proton => 2 Carbon dioxide + 2 Ammonium in the cytosol. allophanate hydrolase (EC 3.5.1.54), encoded by Acinetobacter_baumannii_AC12__.RAST.CDS.1216 or (Acinetobacter_baumannii_AC12__.RAST.CDS.1235 and Acinetobacter_baumannii_AC12__.RAST.CDS.1235).
- L-arginine + Water => L-citrulline + Ammonium in the cytosol. Arginine deiminase (EC 3.5.3.6), no gene assigned.
- L-arginine + Succinyl-CoA => Coenzyme A + proton + N2-Succinyl-L-arginine in the cytosol. Arginine succinyltransferase (EC 2.3.1.109), encoded by Acinetobacter_baumannii_AC12__.RAST.CDS.2546.
- 2 Water + 2 proton + N2-Succinyl-L-arginine => Carbon dioxide + 2 Ammonium + N2-Succinyl-L-ornithine in the cytosol. Succinylarginine dihydrolase (EC 2.6.1.69), encoded by Acinetobacter_baumannii_AC12__.RAST.CDS.2544.
- 2-Oxoglutarate + N2-Succinyl-L-ornithine => L-glutamate + N2-Succinyl-L-glutamate 5-semialdehyde in the cytosol. Succinylornithine transaminase (EC 2.6.1.81), encoded by Acinetobacter_baumannii_AC12__.RAST.CDS.2547.
- Water + Nicotinamide adenine dinucleotide + N2-Succinyl-L-glutamate 5-semialdehyde => 2 proton + Nicotinamide adenine dinucleotide - reduced + N2-Succinyl-L-glutamate in the cytosol. Succinylglutamic semialdehyde dehydrogenase (EC 1.2.1.71), encoded by Acinetobacter_baumannii_AC12__.RAST.CDS.2545.
- Water + N2-Succinyl-L-glutamate => L-glutamate + Succinate in the cytosol. Succinylglutamate desuccinylase (EC 3.5.1.96), encoded by Acinetobacter_baumannii_AC12__.RAST.CDS.2543.
- ATP + Carbon dioxide + Ammonium <=> ADP + Carbamoyl phosphate + 2 proton in the cytosol. Carbamate kinase (EC 2.7.2.2), no gene assigned.
- 2-Oxoglutarate + erythro-4-hydroxy-L-glutamate(1-) => 4-hydroxy-2-oxoglutarate(2-) + L-glutamate in the cytosol. L-Erythro-4-Hydroxyglutamate:2-Oxoglutarate Aminotransferase (EC 2.6.1.1), encoded by Acinetobacter_baumannii_AC12__.RAST.CDS.3480 or Acinetobacter_baumannii_AC12__.RAST.CDS.1158 or Acinetobacter_baumannii_AC12__.RAST.CDS.3087 or Acinetobacter_baumannii_AC12__.RAST.CDS.2922 or Acinetobacter_baumannii_AC12__.RAST.CDS.3481 or Acinetobacter_baumannii_AC12__.RAST.CDS.513.
- 4-hydroxy-2-oxoglutarate(2-) <=> glyoxylate + Pyruvate in the cytosol. 2-dehydro-3-deoxy-phosphogluconate aldolase (EC 4.1.2.14), encoded by Acinetobacter_baumannii_AC12__.RAST.CDS.2263 and Acinetobacter_baumannii_AC12__.RAST.CDS.2263.
- 5-Methylthioadenosine + Water => 5-Methylthio-D-ribose + Adenine in the cytosol. methylthioadenosine nucleosidase (EC 3.2.2.16), encoded by Acinetobacter_baumannii_AC12__.RAST.CDS.588 and Acinetobacter_baumannii_AC12__.RAST.CDS.588.
- 2-Oxoglutarate + Ornithine => L-Glutamate 5-semialdehyde + L-glutamate in the cytosol. ornithine transaminase (EC 2.6.1.13), no gene assigned.
- Nicotinamide adenine dinucleotide phosphate + L-proline <=> 1-Pyrroline-5-carboxylate + 2 proton + Nicotinamide adenine dinucleotide phosphate - reduced in the cytosol. L-ProlineNADP+ 5-oxidoreductase (EC 1.5.1.2), encoded by Acinetobacter_baumannii_AC12__.RAST.CDS.1286 or Acinetobacter_baumannii_AC12__.RAST.CDS.2144.
- Nicotinamide adenine dinucleotide + L-proline => 1-Pyrroline-5-carboxylate + 2 proton + Nicotinamide adenine dinucleotide - reduced in the cytosol. L-ProlineNAD+ 5-Oxidoreductase (EC 1.5.1.2, 1.5.99.8), encoded by Acinetobacter_baumannii_AC12__.RAST.CDS.2144 or Acinetobacter_baumannii_AC12__.RAST.CDS.1286.
- Flavin adenine dinucleotide oxidized + L-proline => 1-Pyrroline-5-carboxylate + Flavin adenine dinucleotide reduced + proton in the cytosol. Proline Dehydrogenase (EC 1.5.-.-, 1.5.99.8), encoded by Acinetobacter_baumannii_AC12__.RAST.CDS.3156.
- trans-4-hydroxy-L-proline + Flavin adenine dinucleotide oxidized <=> L-1-Pyrroline-3-hydroxy-5-carboxylate + Flavin adenine dinucleotide reduced + proton in the cytosol. Proline dehydrogenase (trans-4-Hydroxy-L-proline) (EC 1.5.99.8), encoded by Acinetobacter_baumannii_AC12__.RAST.CDS.3156.
- Water + 2 proton + Urea => Carbon dioxide + 2 Ammonium in the cytosol. urease (EC 3.5.1.5), encoded by (Acinetobacter_baumannii_AC12__.RAST.CDS.2362 and Acinetobacter_baumannii_AC12__.RAST.CDS.2363 and Acinetobacter_baumannii_AC12__.RAST.CDS.2361) or (Acinetobacter_baumannii_AC12__.RAST.CDS.2364 and Acinetobacter_baumannii_AC12__.RAST.CDS.2366 and Acinetobacter_baumannii_AC12__.RAST.CDS.2360 and Acinetobacter_baumannii_AC12__.RAST.CDS.2365).

Subsystem: Arginine and proline metabolism